Pathway: Biosynthesis of secondary metabolites - Kovacikia minuta (part 3 of 3)
KEGG pathway kov01110
Organism: Kovacikia minuta (Prokaryotes > Bacteria > Cyanobacteriota > Kovacikia)
Derived from the reference map by orthology, which does not show that the pathway is active here.

## Further reactions
Heme <=> Biliverdin. Heme + 6 Reduced ferredoxin + 3 Oxygen + 6 H+ <=> Biliverdin + Fe2+ + CO + 6 Oxidized ferredoxin + 3 H2O (R11579, EC 1.14.15.20). Catalysed by heme oxygenase (biliverdin-producing, ferredoxin): K9N68_01665, K9N68_36285.
3-Phospho-D-glycerate <=> 3-Phospho-D-glyceroyl phosphate. ATP + 3-Phospho-D-glycerate <=> ADP + 3-Phospho-D-glyceroyl phosphate (R01512, EC 2.7.2.3). Catalysed by phosphoglycerate kinase: K9N68_22395.
3-Phospho-D-glycerate <=> 3-Phosphonooxypyruvate. 3-Phospho-D-glycerate + NAD+ <=> 3-Phosphonooxypyruvate + NADH + H+ (R01513, EC 1.1.1.95). Catalysed by D-3-phosphoglycerate dehydrogenase / 2-oxoglutarate reductase: serA (K9N68_29520).
L-Serine <=> Pyruvate. L-Serine <=> Pyruvate + Ammonia (R00220, EC 4.3.1.19). Catalysed by threonine dehydratase: ilvA (K9N68_32175).
L-Homocysteine <=> L-Methionine. 5-Methyltetrahydrofolate + L-Homocysteine <=> Tetrahydrofolate + L-Methionine (R00946, EC 2.1.1.13). Catalysed by 5-methyltetrahydrofolate--homocysteine methyltransferase: metH (K9N68_09765).
2-(2'-Methylthio)ethylmalic acid <=> 3-(2'-Methylthio)ethylmalic acid (R08620, EC 4.2.1.170). Catalysed by 3-isopropylmalate/(R)-2-methylmalate dehydratase large subunit: leuC.
2-Oxo-5-methylthiopentanoic acid <=> Homomethionine. 2-Oxo-5-methylthiopentanoic acid + L-Amino acid <=> Homomethionine + 2-Oxo acid (R08622, EC 2.6.1.-). Catalysed by branched-chain amino acid aminotransferase: K9N68_09550.
2-Phospho-D-glycerate <=> Phosphoenolpyruvate. 2-Phospho-D-glycerate <=> Phosphoenolpyruvate + H2O (R00658, EC 4.2.1.11). Catalysed by enolase 1/2/3: eno (K9N68_21115).
2-Phospho-D-glycerate <=> 3-Phospho-D-glycerate (R01518, EC 5.4.2.11, 5.4.2.12). Catalysed by 2,3-bisphosphoglycerate-dependent phosphoglycerate mutase: K9N68_21130; 2,3-bisphosphoglycerate-independent phosphoglycerate mutase: gpmI (K9N68_12500).
Ammonia <=> L-Glutamine. L-Glutamine + H2O <=> L-Glutamate + Ammonia (R00256, EC 3.5.1.2, 6.3.5.5). Catalysed by glutaminase: glsA (K9N68_01970), glsA (K9N68_17080); carbamoyl-phosphate synthase small subunit: carA; phosphoribosylformylglycinamidine synthase subunit PurQ / glutaminase: purQ (K9N68_19310).
L-Proline <=> (S)-1-Pyrroline-5-carboxylate. L-Proline + NAD+ <=> (S)-1-Pyrroline-5-carboxylate + NADH + H+ (R01248, EC 1.5.1.2). Catalysed by pyrroline-5-carboxylate reductase: proC (K9N68_01045).
L-Proline <=> (S)-1-Pyrroline-5-carboxylate. L-Proline + NADP+ <=> (S)-1-Pyrroline-5-carboxylate + NADPH + H+ (R01251, EC 1.5.1.2). Catalysed by pyrroline-5-carboxylate reductase: proC.
ATP + Glycerol <=> ADP + sn-Glycerol 3-phosphate (R00847, EC 2.7.1.30). Catalysed by glycerol kinase: glpK (K9N68_29080).
Links 1-Acylglycerol and Glycerol. 1-Acylglycerol + H2O <=> Glycerol + Fatty acid (R01351, EC 3.1.1.23). Catalysed by acylglycerol lipase: K9N68_04290.
Links Triacylglycerol and 1,2-Diacyl-sn-glycerol. Triacylglycerol + H2O <=> 1,2-Diacyl-sn-glycerol + Fatty acid (R02250, EC 3.1.1.3). Catalysed by triacylglycerol lipase: K9N68_30645.
Phosphatidate <=> CDP-diacylglycerol. CTP + Phosphatidate <=> Diphosphate + CDP-diacylglycerol (R01799, EC 2.7.7.41). Catalysed by phosphatidate cytidylyltransferase: K9N68_11635.
1,2-Diacyl-sn-glycerol <=> Phosphatidate. ATP + 1,2-Diacyl-sn-glycerol <=> ADP + Phosphatidate (R02240, EC 2.7.1.107). Catalysed by diacylglycerol kinase (ATP): K9N68_05430.
Links 1,2-Diacyl-sn-glycerol and Sulfoquinovosyldiacylglycerol. UDP-6-sulfoquinovose + 1,2-Diacyl-sn-glycerol <=> Sulfoquinovosyldiacylglycerol + UDP (R06867). Catalysed by sulfoquinovosyltransferase: K9N68_00905.
ADP <=> ATP. ATP + NDP <=> ADP + Nucleoside triphosphate (R00331, EC 2.7.4.6). Catalysed by nucleoside-diphosphate kinase: ndk (K9N68_12415).
L-Glutamate 5-semialdehyde <=> L-Glutamyl 5-phosphate. L-Glutamate 5-semialdehyde + Orthophosphate + NADP+ <=> L-Glutamyl 5-phosphate + NADPH + H+ (R03313, EC 1.2.1.41). Catalysed by glutamate-5-semialdehyde dehydrogenase: K9N68_01005.
N-Acetyl-L-glutamate 5-semialdehyde <=> N-Acetyl-L-glutamate 5-phosphate. N-Acetyl-L-glutamate 5-semialdehyde + Orthophosphate + NADP+ <=> N-Acetyl-L-glutamate 5-phosphate + NADPH + H+ (R03443, EC 1.2.1.38). Catalysed by N-acetyl-gamma-glutamyl-phosphate reductase: argC (K9N68_09435).
S-Adenosylmethioninamine + Putrescine <=> Spermidine. S-Adenosylmethioninamine + Putrescine <=> 5'-Methylthioadenosine + Spermidine (R01920, EC 2.5.1.16). Catalysed by spermidine synthase: K9N68_03590, K9N68_26825.
L-Ornithine <=> L-Proline. L-Ornithine <=> L-Proline + Ammonia (R00671, EC 4.3.1.12). Catalysed by arginine dihydrolase / ornithine cyclodeaminase: K9N68_25110.
sn-Glycerol 3-phosphate <=> Glycerone phosphate. sn-Glycerol 3-phosphate + NAD+ <=> Glycerone phosphate + NADH + H+ (R00842, EC 1.1.1.94). Catalysed by glycerol-3-phosphate dehydrogenase (NAD(P)+): K9N68_24185.
sn-Glycerol 3-phosphate <=> Glycerone phosphate. sn-Glycerol 3-phosphate + NADP+ <=> Glycerone phosphate + NADPH + H+ (R00844, EC 1.1.1.94). Catalysed by glycerol-3-phosphate dehydrogenase (NAD(P)+): K9N68_24185.
sn-Glycerol 3-phosphate <=> Glycerone phosphate. sn-Glycerol 3-phosphate + FAD <=> Glycerone phosphate + FADH2 (R00848, EC 1.1.5.3). Catalysed by glycerol-3-phosphate dehydrogenase: K9N68_29095.
sn-Glycerol 3-phosphate <=> 1-Acyl-sn-glycerol 3-phosphate. Acyl phosphate + sn-Glycerol 3-phosphate <=> 1-Acyl-sn-glycerol 3-phosphate + Orthophosphate (R12241, EC 2.3.1.275). Catalysed by acyl phosphate:glycerol-3-phosphate acyltransferase: plsY (K9N68_08365).
D-Ribulose 5-phosphate <=> D-Xylulose 5-phosphate (R01529, EC 5.1.3.1). Catalysed by ribulose-phosphate 3-epimerase: rpe (K9N68_27945).
D-Fructose 6-phosphate <=> D-Fructose 1,6-bisphosphate. ATP + D-Fructose 6-phosphate <=> ADP + D-Fructose 1,6-bisphosphate (R00756, EC 2.7.1.11). Catalysed by ATP-dependent phosphofructokinase / diphosphate-dependent phosphofructokinase: K9N68_32790.
D-Fructose 1,6-bisphosphate <=> Glycerone phosphate + D-Glyceraldehyde 3-phosphate (R01068, EC 4.1.2.13). Catalysed by fructose-bisphosphate aldolase, class I: K9N68_34865; fructose-bisphosphate aldolase, class II: fba (K9N68_11010); fructose-bisphosphate aldolase, class I: K9N68_30630.
D-Glyceraldehyde 3-phosphate <=> Glycerone phosphate (R01015, EC 5.3.1.1). Catalysed by triosephosphate isomerase (TIM): tpiA (K9N68_31190).
D-Glyceraldehyde 3-phosphate <=> 3-Phospho-D-glyceroyl phosphate. D-Glyceraldehyde 3-phosphate + Orthophosphate + NAD+ <=> 3-Phospho-D-glyceroyl phosphate + NADH + H+ (R01061, EC 1.2.1.12, 1.2.1.59). Catalysed by glyceraldehyde 3-phosphate dehydrogenase (phosphorylating): gap (K9N68_21110); glyceraldehyde-3-phosphate dehydrogenase (NAD(P)+) (phosphorylating): K9N68_28790.
D-Glyceraldehyde 3-phosphate <=> 3-Phospho-D-glyceroyl phosphate. D-Glyceraldehyde 3-phosphate + Orthophosphate + NADP+ <=> 3-Phospho-D-glyceroyl phosphate + NADPH + H+ (R01063, EC 1.2.1.59). Catalysed by glyceraldehyde-3-phosphate dehydrogenase (NAD(P)+) (phosphorylating): K9N68_28790.
D-Glyceraldehyde 3-phosphate + D-Fructose 6-phosphate <=> D-Erythrose 4-phosphate + D-Xylulose 5-phosphate. D-Fructose 6-phosphate + D-Glyceraldehyde 3-phosphate <=> D-Erythrose 4-phosphate + D-Xylulose 5-phosphate (R01067, EC 2.2.1.1). Catalysed by transketolase: tkt (K9N68_00175).
D-Glyceraldehyde 3-phosphate + Sedoheptulose 7-phosphate <=> D-Xylulose 5-phosphate + D-Ribose 5-phosphate. Sedoheptulose 7-phosphate + D-Glyceraldehyde 3-phosphate <=> D-Ribose 5-phosphate + D-Xylulose 5-phosphate (R01641, EC 2.2.1.1). Catalysed by transketolase: tkt.
D-Ribose 5-phosphate <=> 5-Phospho-alpha-D-ribose 1-diphosphate. ATP + D-Ribose 5-phosphate <=> AMP + 5-Phospho-alpha-D-ribose 1-diphosphate (R01049, EC 2.7.6.1). Catalysed by ribose-phosphate pyrophosphokinase: K9N68_07270, K9N68_31375.
D-Ribose 5-phosphate <=> D-Ribulose 5-phosphate (R01056, EC 5.3.1.6). Catalysed by ribose 5-phosphate isomerase A: rpiA (K9N68_21285).
D-Glyceraldehyde 3-phosphate + Sedoheptulose 7-phosphate <=> D-Erythrose 4-phosphate + D-Fructose 6-phosphate. Sedoheptulose 7-phosphate + D-Glyceraldehyde 3-phosphate <=> D-Erythrose 4-phosphate + D-Fructose 6-phosphate (R08575, EC 2.2.1.2). Catalysed by transaldolase: K9N68_21105.
D-Fructose 6-phosphate <=> D-Fructose 1,6-bisphosphate. D-Fructose 1,6-bisphosphate + H2O <=> D-Fructose 6-phosphate + Orthophosphate (R00762, EC 3.1.3.11). Catalysed by fructose-1,6-bisphosphatase I: fbp (K9N68_18725); fructose-1,6-bisphosphatase II / sedoheptulose-1,7-bisphosphatase: glpX (K9N68_22355).
D-Fructose 6-phosphate <=> D-Fructose 1,6-bisphosphate. Diphosphate + D-Fructose 6-phosphate <=> Orthophosphate + D-Fructose 1,6-bisphosphate (R00764, EC 2.7.1.90). Catalysed by ATP-dependent phosphofructokinase / diphosphate-dependent phosphofructokinase: K9N68_32790.
Indole <=> L-Tryptophan. L-Serine + Indole <=> L-Tryptophan + H2O (R00674, EC 4.2.1.20). Catalysed by tryptophan synthase alpha chain: trpA; tryptophan synthase beta chain: trpB.
S-Adenosyl-L-methionine <=> S-Adenosylmethioninamine. S-Adenosyl-L-methionine + H+ <=> S-Adenosylmethioninamine + CO2 (R00178, EC 4.1.1.50). Catalysed by S-adenosylmethionine decarboxylase: K9N68_16310.
L-Arginine <=> L-Citrulline. L-Arginine + H2O <=> L-Citrulline + Ammonia (R00552, EC 3.5.3.6). Catalysed by arginine deiminase: arcA (K9N68_38125).
L-Arginine <=> Agmatine. L-Arginine <=> Agmatine + CO2 (R00566, EC 4.1.1.19). Catalysed by arginine decarboxylase: speA (K9N68_32285).
Agmatine <=> Putrescine. Agmatine + H2O <=> Putrescine + Urea (R01157, EC 3.5.3.11). Catalysed by agmatinase: K9N68_02275.
N1-(3-Aminopropyl)agmatine <=> Spermidine. N1-(3-Aminopropyl)agmatine + H2O <=> Spermidine + Urea (R10347, EC 3.5.3.24). Catalysed by N1-aminopropylagmatine ureohydrolase: speB (K9N68_30965).
Isocitrate <=> Oxalosuccinate. Isocitrate + NADP+ <=> Oxalosuccinate + NADPH + H+ (R01899, EC 1.1.1.42). Catalysed by isocitrate dehydrogenase: K9N68_23605.
Oxalosuccinate <=> 2-Oxoglutarate. Oxalosuccinate <=> 2-Oxoglutarate + CO2 (R00268, EC 1.1.1.42). Catalysed by isocitrate dehydrogenase: K9N68_23605.
(S)-Malate <=> Fumarate. (S)-Malate <=> Fumarate + H2O (R01082, EC 4.2.1.2). Catalysed by fumarate hydratase, class II: fumC (K9N68_18630).
D-Glucose 1-phosphate <=> alpha-D-Glucose 6-phosphate (R00959, EC 5.4.2.2). Catalysed by phosphoglucomutase: K9N68_09955, pgm (K9N68_12615).
alpha-D-Glucose 6-phosphate <=> beta-D-Glucose 6-phosphate (R02739, EC 5.3.1.9). Catalysed by glucose-6-phosphate isomerase: K9N68_21120.
beta-D-Glucose 6-phosphate <=> D-Glucono-1,5-lactone 6-phosphate. beta-D-Glucose 6-phosphate + NADP+ <=> D-Glucono-1,5-lactone 6-phosphate + NADPH + H+ (R02736, EC 1.1.1.363, 1.1.1.49). Catalysed by glucose-6-phosphate 1-dehydrogenase: zwf (K9N68_18030), zwf (K9N68_18715).
D-Glucono-1,5-lactone 6-phosphate <=> 6-Phospho-D-gluconate. D-Glucono-1,5-lactone 6-phosphate + H2O <=> 6-Phospho-D-gluconate (R02035, EC 3.1.1.31). Catalysed by 6-phosphogluconolactonase: pgl (K9N68_08260).
6-Phospho-D-gluconate <=> D-Ribulose 5-phosphate. 6-Phospho-D-gluconate + NADP+ <=> D-Ribulose 5-phosphate + CO2 + NADPH + H+ (R01528, EC 1.1.1.44). Catalysed by 6-phosphogluconate dehydrogenase: gndA (K9N68_08770), gnd (K9N68_18025).
6-Phospho-D-gluconate <=> D-Ribulose 5-phosphate. 6-Phospho-D-gluconate + NAD+ <=> D-Ribulose 5-phosphate + CO2 + NADH + H+ (R10221, EC 1.1.1.343). Catalysed by 6-phosphogluconate dehydrogenase: gndA, gnd.
beta-D-Glucose 6-phosphate <=> D-Glucono-1,5-lactone 6-phosphate. beta-D-Glucose 6-phosphate + NAD+ <=> D-Glucono-1,5-lactone 6-phosphate + NADH + H+ (R10907, EC 1.1.1.363). Catalysed by glucose-6-phosphate 1-dehydrogenase: zwf.
alpha-D-Glucose 6-phosphate <=> beta-D-Fructose 6-phosphate (R02740, EC 5.3.1.9). Catalysed by glucose-6-phosphate isomerase: K9N68_21120.
alpha-D-Glucose 6-phosphate <=> D-Fructose 6-phosphate (R13199, EC 5.3.1.9). Catalysed by glucose-6-phosphate isomerase: K9N68_21120.
D-Glucose 1-phosphate <=> D-Glucose 6-phosphate (R08639, EC 5.4.2.2). Catalysed by phosphoglucomutase: K9N68_09955, pgm.
D-Glucose 6-phosphate <=> D-Glucose. ATP + D-Glucose <=> ADP + D-Glucose 6-phosphate (R00299, EC 2.7.1.2). Catalysed by glucokinase: K9N68_21125; glucokinase: K9N68_30805.
D-Glucono-1,5-lactone <=> D-Gluconic acid. D-Glucono-1,5-lactone + H2O <=> D-Gluconic acid (R01519, EC 3.1.1.17). Catalysed by gluconolactonase: K9N68_21725.
D-Gluconic acid <=> 6-Phospho-D-gluconate. ATP + D-Gluconic acid <=> ADP + 6-Phospho-D-gluconate (R01737, EC 2.7.1.12). Catalysed by gluconokinase: K9N68_25430.
D-Glucose 6-phosphate <=> D-Fructose 6-phosphate (R00771, EC 5.3.1.9). Catalysed by glucose-6-phosphate isomerase: K9N68_21120.
1D-myo-Inositol 3-phosphate <=> myo-Inositol. 1D-myo-Inositol 3-phosphate + H2O <=> myo-Inositol + Orthophosphate (R01187, EC 3.1.3.25). Catalysed by myo-inositol-1(or 4)-monophosphatase: K9N68_20800, K9N68_24845.
Starch <=> D-Glucose 1-phosphate. Starch + Orthophosphate <=> Amylose + D-Glucose 1-phosphate (R02111, EC 2.4.1.1). Catalysed by glycogen phosphorylase: glgP (K9N68_09485); 4-alpha-glucanotransferase: malQ (K9N68_16925).
Starch <=> Maltose + Dextrin. Starch <=> Dextrin + Maltose (R02112, EC 3.2.1.1, 3.2.1.133). Catalysed by alpha-amylase: K9N68_35955; cyclomaltodextrinase / maltogenic alpha-amylase / neopullulanase: K9N68_08570.
Maltodextrin <=> Maltose. Maltodextrin + H2O <=> Maltose (R11262, EC 3.2.1.1, 3.2.1.133). Catalysed by alpha-amylase: K9N68_35955; cyclomaltodextrinase / maltogenic alpha-amylase / neopullulanase: K9N68_08570.
L-Homoserine <=> O-Succinyl-L-homoserine. Succinyl-CoA + L-Homoserine <=> CoA + O-Succinyl-L-homoserine (R01777, EC 2.3.1.46). Catalysed by homoserine O-acetyltransferase/O-succinyltransferase: metX (K9N68_34560).
Succinate <=> Succinyl-CoA. ATP + Succinate + CoA <=> ADP + Orthophosphate + Succinyl-CoA (R00405, EC 6.2.1.5). Catalysed by succinyl-CoA synthetase alpha subunit: K9N68_21580; succinyl-CoA synthetase beta subunit: K9N68_25080.
Succinate <=> Fumarate. Quinone + Succinate <=> Hydroquinone + Fumarate (R02164, EC 1.3.5.1). Catalysed by succinate dehydrogenase flavoprotein subunit: K9N68_19290; succinate dehydrogenase iron-sulfur subunit: K9N68_15650; succinate dehydrogenase cytochrome b subunit: K9N68_00115.
L-Threonine <=> 2-Oxobutanoate. L-Threonine <=> 2-Oxobutanoate + Ammonia (R00996, EC 4.3.1.19). Catalysed by threonine dehydratase: ilvA.
(2'S)-Deoxymyxol 2'-alpha-L-fucoside <=> (3R,2'S)-Myxol 2'-alpha-L-fucoside (R07556, EC 1.14.13.-). Catalysed by beta-carotene hydroxylase: K9N68_23525.
Geranyl diphosphate <=> all-trans-Nonaprenyl diphosphate. Geranyl diphosphate + 7 Isopentenyl diphosphate <=> all-trans-Nonaprenyl diphosphate + 7 Diphosphate (R09250, EC 2.5.1.84). Catalysed by all-trans-nonaprenyl-diphosphate synthase: sds.
beta-Carotene <=> Echinenone (R12179). Catalysed by beta-carotene ketolase (CrtO type): K9N68_30815.
Links Echinenone and 3'-Hydroxyechinenone. Echinenone + 2 Reduced ferredoxin + H+ + Oxygen <=> 3'-Hydroxyechinenone + 2 Oxidized ferredoxin + H2O (R07561, EC 1.14.13.-). Catalysed by beta-carotene hydroxylase: K9N68_23525.
Echinenone <=> Canthaxanthin (R12180). Catalysed by beta-carotene ketolase (CrtO type): K9N68_30815.
Penicillin <=> Penicilloic acid. Penicillin + H2O <=> Penicilloic acid (R06363, EC 3.5.2.6). Catalysed by beta-lactamase class A: K9N68_14170.
Fe-coproporphyrin III <=> Coproporphyrin III. Fe-coproporphyrin III + 2 H+ <=> Coproporphyrin III + Fe2+ (R11329, EC 4.99.1.9). Catalysed by protoporphyrin/coproporphyrin ferrochelatase: hemH, K9N68_24425.
Aminofructose 6-phosphate <=> Iminoerythrose 4-phosphate. Aminofructose 6-phosphate + D-Ribose 5-phosphate <=> Iminoerythrose 4-phosphate + Sedoheptulose 7-phosphate (R06590, EC 2.2.1.1). Catalysed by transketolase: tkt.
AMP <=> ADP. ATP + AMP <=> 2 ADP (R00127, EC 2.7.4.3). Catalysed by adenylate kinase: K9N68_26260.
IMP <=> Xanthosine 5'-phosphate. IMP + NAD+ + H2O <=> Xanthosine 5'-phosphate + NADH + H+ (R01130, EC 1.1.1.205). Catalysed by IMP dehydrogenase: K9N68_18775.
Xanthosine 5'-phosphate <=> Xanthosine. Xanthosine 5'-phosphate + H2O <=> Xanthosine + Orthophosphate (R02719, EC 3.1.3.5). Catalysed by 5'-nucleotidase: K9N68_16530; 5'/3'-nucleotidase: surE (K9N68_32105), surE (K9N68_32795).
L-Asparagine <=> L-Aspartate. L-Asparagine + H2O <=> L-Aspartate + Ammonia (R00485, EC 3.5.1.1). Catalysed by L-asparaginase: K9N68_19450; L-asparaginase / beta-aspartyl-peptidase: K9N68_14185.
Sulfate <=> Adenylyl sulfate. ATP + Sulfate <=> Diphosphate + Adenylyl sulfate (R00529, EC 2.7.7.4). Catalysed by sulfate adenylyltransferase: sat (K9N68_25850).
L-Asparagine <=> L-Aspartate. ATP + L-Aspartate + L-Glutamine + H2O <=> AMP + Diphosphate + L-Asparagine + L-Glutamate (R00578, EC 6.3.5.4). Catalysed by asparagine synthase (glutamine-hydrolysing): K9N68_07905.
Ethanol <=> Acetaldehyde. Ethanol + NADP+ <=> Acetaldehyde + NADPH + H+ (R00746, EC 1.1.1.2). Catalysed by alcohol dehydrogenase (NADP+): K9N68_35650.
Ethanol <=> Acetaldehyde. Ethanol + NAD+ <=> Acetaldehyde + NADH + H+ (R00754, EC 1.1.1.1). Catalysed by S-(hydroxymethyl)glutathione dehydrogenase / alcohol dehydrogenase: K9N68_17525; alcohol dehydrogenase, propanol-preferring: K9N68_06060.
L-Leucine <=> 4-Methyl-2-oxopentanoate. L-Leucine + 2-Oxoglutarate <=> 4-Methyl-2-oxopentanoate + L-Glutamate (R01090, EC 2.6.1.42). Catalysed by branched-chain amino acid aminotransferase: K9N68_09550.
beta-D-Glucose <=> beta-D-Glucose 6-phosphate. ATP + beta-D-Glucose <=> ADP + beta-D-Glucose 6-phosphate (R01600, EC 2.7.1.2). Catalysed by glucokinase: K9N68_21125; glucokinase: K9N68_30805.
beta-D-Glucose <=> beta-D-Glucose 6-phosphate. Polyphosphate + beta-D-Glucose <=> Polyphosphate + beta-D-Glucose 6-phosphate (R02187, EC 2.7.1.63). Catalysed by polyphosphate glucokinase: K9N68_01985.
alpha-D-Glucose <=> alpha-D-Glucose 6-phosphate. ATP + alpha-D-Glucose <=> ADP + alpha-D-Glucose 6-phosphate (R01786, EC 2.7.1.2). Catalysed by glucokinase: K9N68_21125; glucokinase: K9N68_30805.
alpha-D-Glucose <=> alpha-D-Glucose 6-phosphate. Polyphosphate + alpha-D-Glucose <=> Polyphosphate + alpha-D-Glucose 6-phosphate (R02189, EC 2.7.1.63). Catalysed by polyphosphate glucokinase: K9N68_01985.
Bilirubin <=> Biliverdin. Bilirubin + NAD+ <=> Biliverdin + NADH + H+ (R02391, EC 1.3.1.24). Catalysed by biliverdin reductase: K9N68_27525.
Bilirubin <=> Biliverdin. Bilirubin + NADP+ <=> Biliverdin + NADPH + H+ (R02393, EC 1.3.1.24). Catalysed by biliverdin reductase: K9N68_27525.
Prunasin <=> Mandelonitrile. Prunasin + H2O <=> Mandelonitrile + D-Glucose (R02558, EC 3.2.1.21). Catalysed by beta-glucosidase: K9N68_02460; beta-glucosidase: K9N68_28815.
Prunasin <=> Amygdalin. Prunasin + D-Glucose <=> Amygdalin + H2O (R02985, EC 3.2.1.21). Catalysed by beta-glucosidase: K9N68_02460; beta-glucosidase: K9N68_28815.
5-Phosphoribosylamine <=> 5'-Phosphoribosylglycinamide. ATP + 5-Phosphoribosylamine + Glycine <=> ADP + Orthophosphate + 5'-Phosphoribosylglycinamide (R04144, EC 6.3.4.13). Catalysed by phosphoribosylamine---glycine ligase: purD (K9N68_16045).
5'-Phosphoribosylglycinamide <=> 5'-Phosphoribosyl-N-formylglycinamide. 10-Formyltetrahydrofolate + 5'-Phosphoribosylglycinamide <=> Tetrahydrofolate + 5'-Phosphoribosyl-N-formylglycinamide (R04325, EC 2.1.2.2). Catalysed by phosphoribosylglycinamide formyltransferase 1: purN (K9N68_27485).
5'-Phosphoribosyl-N-formylglycinamide <=> 2-(Formamido)-N1-(5'-phosphoribosyl)acetamidine. ATP + 5'-Phosphoribosyl-N-formylglycinamide + L-Glutamine + H2O <=> ADP + Orthophosphate + 2-(Formamido)-N1-(5'-phosphoribosyl)acetamidine + L-Glutamate (R04463, EC 6.3.5.3). Catalysed by phosphoribosylformylglycinamidine synthase subunit PurS: purS (K9N68_08530); phosphoribosylformylglycinamidine synthase subunit PurQ / glutaminase: purQ.
2-(Formamido)-N1-(5'-phosphoribosyl)acetamidine <=> Aminoimidazole ribotide. ATP + 2-(Formamido)-N1-(5'-phosphoribosyl)acetamidine <=> ADP + Orthophosphate + Aminoimidazole ribotide (R04208, EC 6.3.3.1). Catalysed by phosphoribosylformylglycinamidine cyclo-ligase: purM (K9N68_19710).
Aminoimidazole ribotide <=> 5-Carboxyamino-1-(5-phospho-D-ribosyl)imidazole. ATP + Aminoimidazole ribotide + HCO3- <=> ADP + Orthophosphate + 5-Carboxyamino-1-(5-phospho-D-ribosyl)imidazole (R07404, EC 6.3.4.18). Catalysed by 5-(carboxyamino)imidazole ribonucleotide synthase: K9N68_00315.
5-Carboxyamino-1-(5-phospho-D-ribosyl)imidazole <=> 1-(5-Phospho-D-ribosyl)-5-amino-4-imidazolecarboxylate (R07405, EC 5.4.99.18). Catalysed by 5-(carboxyamino)imidazole ribonucleotide mutase: purE (K9N68_26900).
1-(5-Phospho-D-ribosyl)-5-amino-4-imidazolecarboxylate <=> 1-(5'-Phosphoribosyl)-5-amino-4-(N-succinocarboxamide)-imidazole. ATP + 1-(5-Phospho-D-ribosyl)-5-amino-4-imidazolecarboxylate + L-Aspartate <=> ADP + Orthophosphate + 1-(5'-Phosphoribosyl)-5-amino-4-(N-succinocarboxamide)-imidazole (R04591, EC 6.3.2.6). Catalysed by phosphoribosylaminoimidazole-succinocarboxamide synthase: K9N68_05385.
1-(5'-Phosphoribosyl)-5-amino-4-(N-succinocarboxamide)-imidazole <=> 1-(5'-Phosphoribosyl)-5-amino-4-imidazolecarboxamide. 1-(5'-Phosphoribosyl)-5-amino-4-(N-succinocarboxamide)-imidazole <=> Fumarate + 1-(5'-Phosphoribosyl)-5-amino-4-imidazolecarboxamide (R04559, EC 4.3.2.2). Catalysed by adenylosuccinate lyase: purB (K9N68_27420).
Chlorophyllide <=> Protochlorophyllide. Chlorophyllide + Oxidized ferredoxin + 2 ADP + 2 Orthophosphate <=> Protochlorophyllide + Reduced ferredoxin + 2 ATP + 2 H2O (R06282, EC 1.3.7.7). Catalysed by light-independent protochlorophyllide reductase subunit L: bchL (K9N68_18635); light-independent protochlorophyllide reductase subunit N: K9N68_18645; light-independent protochlorophyllide reductase subunit B: K9N68_31565.
Diplopterol <=> Squalene. Squalene + H2O <=> Diplopterol (R07323, EC 4.2.1.129). Catalysed by squalene-hopene/tetraprenyl-beta-curcumene cyclase: shc (K9N68_23475).
Bacteriochlorophyll a <=> Geranylgeranyl bacteriochlorophyllide a. Bacteriochlorophyll a + 3 NADP+ <=> Geranylgeranyl bacteriochlorophyllide a + 3 NADPH + 3 H+ (R11226, EC 1.3.1.111). Catalysed by geranylgeranyl diphosphate/geranylgeranyl-bacteriochlorophyllide a reductase: chlP.
D-Fructose <=> D-Fructose 6-phosphate. ATP + D-Fructose <=> ADP + D-Fructose 6-phosphate (R00760, EC 2.7.1.4). Catalysed by fructokinase: K9N68_31645.
Sucrose 6'-phosphate <=> Sucrose. Sucrose 6'-phosphate + H2O <=> Sucrose + Orthophosphate (R00805, EC 3.1.3.24). Catalysed by sucrose-6-phosphatase: K9N68_23600.
Sucrose <=> D-Fructose. Sucrose + H2O <=> D-Fructose + D-Glucose (R00801, EC 3.2.1.26). Catalysed by beta-fructofuranosidase: K9N68_07960.
Sucrose <=> UDP-glucose. UDP-glucose + D-Fructose <=> UDP + Sucrose (R00806, EC 2.4.1.13). Catalysed by sucrose synthase: K9N68_24660.
Links UDP-glucose and UDP-6-sulfoquinovose. UDP-glucose + Sulfite <=> UDP-6-sulfoquinovose + H2O (R05775, EC 3.13.1.1). Catalysed by UDP-sulfoquinovose synthase: K9N68_00900.
(S)-3-Methyl-2-oxopentanoic acid + Enzyme N6-(lipoyl)lysine <=> [Dihydrolipoyllysine-residue (2-methylpropanoyl)transferase] S-(2-methylbutanoyl)dihydrolipoyllysine + CO2 (R04225, EC 1.2.4.4). Catalysed by 2-oxoisovalerate dehydrogenase E1 component: K9N68_31460.
Prephytoene diphosphate <=> all-trans-Phytoene + Diphosphate (R07270, EC 2.5.1.32). Catalysed by 15-cis-phytoene synthase: K9N68_01190.
5-Bromo-L-tryptophan + Oxygen <=> 5-Bromoskatole + Cyanide ion + CO2 + Hydrogen peroxide + H+ (R13634, EC 1.3.3.18). Catalysed by 5-bromoskatole synthase: K9N68_07115.

## Other genes on the map
plsX (K9N68_15775): phosphate acyltransferase PlsX [K03621; EC 2.3.1.274]

## Modules complete in this genome
Valine/isoleucine biosynthesis, pyruvate => valine / 2-oxobutanoate => isoleucine (M00019)
Cysteine biosynthesis, serine => cysteine (M00021)
Tryptophan biosynthesis, chorismate => tryptophan (M00023)
C10-C20 isoprenoid biosynthesis, bacteria (M00364)
Leucine biosynthesis, 2-oxoisovalerate => 2-oxoisocaproate (M00432)
dTDP-L-Rha biosynthesis, Glc-1P => dTDP-L-Rha (M00793)
Zeaxanthin biosynthesis, lycopene => beta-carotene => zeaxanthin (M01045)

## Related pathways
Glycolysis / Gluconeogenesis; Citrate cycle (TCA cycle); Pentose phosphate pathway; Ascorbate and aldarate metabolism; Steroid biosynthesis; Ubiquinone and other terpenoid-quinone biosynthesis; Arginine biosynthesis; Purine metabolism; Alanine, aspartate and glutamate metabolism; Glycine, serine and threonine metabolism; Monobactam biosynthesis; Cysteine and methionine metabolism; Valine, leucine and isoleucine degradation; Valine, leucine and isoleucine biosynthesis; Lysine biosynthesis; Penicillin and cephalosporin biosynthesis; Carbapenem biosynthesis; Histidine metabolism; Tryptophan metabolism; Phenylalanine, tyrosine and tryptophan biosynthesis; Novobiocin biosynthesis; Phenazine biosynthesis; Cyanoamino acid metabolism; Starch and sucrose metabolism; Streptomycin biosynthesis; Polyketide sugar unit biosynthesis; Acarbose and validamycin biosynthesis; Glycerolipid metabolism; Glycerophospholipid metabolism; alpha-Linolenic acid metabolism; Glyoxylate and dicarboxylate metabolism; Butanoate metabolism; Riboflavin metabolism; Pantothenate and CoA biosynthesis; Porphyrin metabolism; Terpenoid backbone biosynthesis; Carotenoid biosynthesis; Sesquiterpenoid and triterpenoid biosynthesis; Biosynthesis of various plant secondary metabolites; Biosynthesis of siderophore group nonribosomal peptides
